One subsystem of Lactobacillus rhamnosus strain 944_LRHA (Tjmoutinho/Lactobacillus), a genome-scale metabolic model of Lacticaseibacillus rhamnosus: 7 reactions and 5 genes.
The model file names no subsystems; reactions are grouped by the subsystem or pathway that their identifiers have in BiGG, VMH, KEGG or MetaCyc, so a group may be only a fragment of its pathway.

1. UDP-N-acetylmuramoyl-L-alanyl-D-glutamate:L-lysine gamma-ligase (ADP-forming), EC 6.3.2.7
   ATP + L-Lysine + UDP-N-acetylmuramoyl-L-alanyl-D-glutamate <=> ADP + Phosphate + H+ + UDP-N-acetylmuramoyl-L-alanyl-D-glutamyl-L-lysine  (cytosol)
   Genes: 47715__SBML_DOTuSBML_DOT__peg_._119

2. Undecaprenyl-diphosphate phosphohydrolase, EC 3.6.1.27
   H2O + Bactoprenyl diphosphate => Phosphate + 2 H+ + Undecaprenylphosphate  (cytosol)
   Genes: 47715__SBML_DOTuSBML_DOT__peg_._2755

3. UDPMurAc(oyl-L-Ala-D-gamma-Glu-L-Lys-D-Ala-D-Ala):undecaprenyl-phosphate phospho-N-acetylmuramoyl-pentapeptide-transferase, EC 2.7.8.13
   Undecaprenylphosphate + UDPMurAc(oyl-L-Ala-D-gamma-Glu-L-Lys-D-Ala-D-Ala) <=> UMP + MurAc(oyl-L-Ala-D-gamma-Glu-L-Lys-D-Ala-D-Ala)-diphospho- undecaprenol  (cytosol)
   Genes: 47715__SBML_DOTuSBML_DOT__peg_._859

4. UDP-N-acetylmuramoyl-L-alanyl-gamma-D-glutamyl-meso-2,6-diaminopimeloyl-D-alanyl-D-alanine:undecaprenyl-phosphate phospho-N-acetylmuramoyl-pentapeptide-transferase, EC 2.7.8.13
   Undecaprenylphosphate + UDP-N-acetylmuramoyl-L-alanyl-D-glutamyl-6-carboxy-L-lysyl-D-alanyl- D-alanine <=> UMP + Undecaprenyl-diphospho-N-acetylmuramoyl-L-alanyl-D-glutamyl-meso-2-6-diaminopimeloyl-D-alanyl-D-alanine  (cytosol)
   Genes: 47715__SBML_DOTuSBML_DOT__peg_._859

5. UDP-N-acetyl-D-glucosamine:undecaprenyl-diphospho-N-acetylmuramoyl-L-alanyl-gamma-D-glutamyl-meso-2,6-diaminopimeloyl-D-alanyl-D-alanine 4-beta-N-acetylglucosaminlytransferase, EC 2.4.1.227
   UDP-N-acetylglucosamine + Undecaprenyl-diphospho-N-acetylmuramoyl-L-alanyl-D-glutamyl-meso-2-6-diaminopimeloyl-D-alanyl-D-alanine <=> UDP + Undecaprenyl-diphospho-N-acetylmuramoyl--N-acetylglucosamine-L-ala-D-glu-meso-2-6-diaminopimeloyl-D-ala-D-ala  (cytosol)
   Genes: 47715__SBML_DOTuSBML_DOT__peg_._857

6. UDP-N-acetyl-D-glucosamine:N-acetyl-alpha-D-muramyl(oyl-L-Ala-gamma-D-Glu-L-Lys-D-Ala-D-Ala)-diphosphoundecaprenol 4-beta-N-acetylglucosaminlytransferase, EC 2.4.1.227
   UDP-N-acetylglucosamine + MurAc(oyl-L-Ala-D-gamma-Glu-L-Lys-D-Ala-D-Ala)-diphospho- undecaprenol <=> UDP + Undecaprenyl-diphospho-N-acetylmuramoyl-(N-acetylglucosamine)-L-alanyl-gamma-D-glutamyl-L-lysyl-D-alanyl-D-alanine  (cytosol)
   Genes: 47715__SBML_DOTuSBML_DOT__peg_._857

7. Undecaprenyl-diphospho-N-acetylmuramoyl-(N-acetylglucosamine)-L-alanyl-gamma-D-glutamyl-L-lysyl-D-alanyl-D-alanine:ammonia ligase (ADP-forming), EC 6.3.5.-
   ATP + NH3 + Undecaprenyl-diphospho-N-acetylmuramoyl-(N-acetylglucosamine)-L-alanyl-gamma-D-glutamyl-L-lysyl-D-alanyl-D-alanine => ADP + Phosphate + H+ + Undecaprenyl-diphospho-N-acetylmuramoyl-(N-acetylglucosamine)-L-alanyl-D-isoglutaminyl-L-lysyl-D-alanyl-D-alanine  (cytosol)
   Genes: 47715__SBML_DOTuSBML_DOT__peg_._713

Genes: 47715__SBML_DOTuSBML_DOT__peg_._857, 47715__SBML_DOTuSBML_DOT__peg_._859, 47715__SBML_DOTuSBML_DOT__peg_._119, 47715__SBML_DOTuSBML_DOT__peg_._713, 47715__SBML_DOTuSBML_DOT__peg_._2755

Subsystem: Peptidoglycan biosynthesis